Reactions with no subsystem in Chlamydomonas reinhardtii
Subsystem of all_models_refined (auz107/DS_Lab), a genome-scale metabolic model of Chlamydomonas reinhardtii. It holds 9 reactions and 57 genes.

1. ATP synthase, EC 3.6.3.14
   ADP [chloroplast] + 4 H+ [thylakoid lumen] + Phosphate [chloroplast] -> ATP [chloroplast] + 3 H+ [chloroplast] + H2O [thylakoid lumen]
   Genes: CRv4_Au5.s11.g2708.t1 and CRv4_Au5.s6.g12596.t1 and CRv4_Au5.s18.g8048.t1

2. succinate dehydrogenase (chloroplast), EC 1.3.5.1
   Flavin adenine dinucleotide oxidized + Succinate -> Flavin adenine dinucleotide reduced + Fumarate  (chloroplast)

3. cytochrome b6/f complex
   2 H+ [chloroplast] + 2 Plastocyanin(Cu2+) [thylakoid lumen] + reduced plastoquinone [thylakoid lumen] -> 4 H+ [thylakoid lumen] + 2 Plastocyanin(Cu+) [thylakoid lumen] + oxidized plastoquinone [thylakoid lumen]
   Genes: CRv4_Au5.s12.g3986.t1 and CRv4_Au5.s12.g4241.t1 and CRv4_Au5.s16.g6063.t1 and CRv4_Au5.s3.g10798.t1 and CRv4_Au5.s18.g7939.t1

4. photosystem I (blue light-activated)
   Oxidized ferredoxin + 2 H+ + 2 Plastocyanin(Cu+) + 2 photon (406 to 454 nm, indigo/blue) -> Reduced ferredoxin + 2 Plastocyanin(Cu2+)  (thylakoid lumen)
   Genes: CRv4_Au5.s6.g13061.t1 and CRv4_Au5.s12.g3249.t1 and CRv4_Au5.s18.g8045.t1 and CRv4_Au5.s10.g682.t1 and CRv4_Au5.s10.g170.t1 and CRv4_Au5.s13.g5038.t1 and CRv4_Au5.s16.g6811.t1 and CRv4_Au5.s6.g12851.t1 and CRv4_Au5.s7.g14333.t1 and CRv4_Au5.s3.g10798.t1 and CRv4_Au5.s14.g5591.t1 and CRv4_Au5.s7.g14241.t1 and CRv4_Au5.s56.g12344.t1 and CRv4_Au5.s10.g58.t1 and CRv4_Au5.s9.g15717.t1 and CRv4_Au5.s12.g4281.t1 and CRv4_Au5.s7.g14045.t1 and CRv4_Au5.s3.g10453.t1 and CRv4_Au5.s17.g7529.t1 and CRv4_Au5.s12.g2807.t1 and CRv4_Au5.s2.g8453.t1 and CRv4_Au5.s7.g14128.t1 and CRv4_Au5.s5.g12022.t1

5. Cyclic Electron Flow
   Reduced ferredoxin [thylakoid lumen] + 2 H+ [chloroplast] + 2 Plastocyanin(Cu2+) [thylakoid lumen] -> Oxidized ferredoxin [thylakoid lumen] + 4 H+ [thylakoid lumen] + 2 Plastocyanin(Cu+) [thylakoid lumen]
   Genes: CRv4_Au5.s14.g5591.t1 and CRv4_Au5.s3.g10798.t1 and CRv4_Au5.s5.g12193.t1 and CRv4_Au5.s7.g14241.t1

6. photosystem I (red light-activated)
   Oxidized ferredoxin + 2 H+ + 2 Plastocyanin(Cu+) + 2 photon (662 to 691 nm, red) -> Reduced ferredoxin + 2 Plastocyanin(Cu2+)  (thylakoid lumen)
   Genes: CRv4_Au5.s6.g13061.t1 and CRv4_Au5.s12.g3249.t1 and CRv4_Au5.s18.g8045.t1 and CRv4_Au5.s10.g682.t1 and CRv4_Au5.s10.g170.t1 and CRv4_Au5.s13.g5038.t1 and CRv4_Au5.s16.g6811.t1 and CRv4_Au5.s6.g12851.t1 and CRv4_Au5.s7.g14333.t1 and CRv4_Au5.s3.g10798.t1 and CRv4_Au5.s14.g5591.t1 and CRv4_Au5.s7.g14241.t1 and CRv4_Au5.s56.g12344.t1 and CRv4_Au5.s10.g58.t1 and CRv4_Au5.s9.g15717.t1 and CRv4_Au5.s12.g4281.t1 and CRv4_Au5.s7.g14045.t1 and CRv4_Au5.s3.g10453.t1 and CRv4_Au5.s17.g7529.t1 and CRv4_Au5.s12.g2807.t1 and CRv4_Au5.s2.g8453.t1 and CRv4_Au5.s7.g14128.t1 and CRv4_Au5.s5.g12022.t1

7. ferredoxin---NADP+ reductase
   Reduced ferredoxin [thylakoid lumen] + Nicotinamide adenine dinucleotide phosphate [chloroplast] -> Oxidized ferredoxin [thylakoid lumen] + H+ [chloroplast] + Nicotinamide adenine dinucleotide phosphate - reduced [chloroplast]
   Genes: CRv4_Au5.s11.g2609.t1 and CRv4_Au5.s14.g5591.t1

8. photosystem II (blue light-activated)
   2 H2O + 4 photon (378 to 482 nm, violet/blue) + 2 oxidized plastoquinone -> O2 (Dummy metabolite to resolve Type IV path) + 2 reduced plastoquinone  (thylakoid lumen)
   Genes: CRv4_Au5.s9.g15785.t1 and CRv4_Au5.s5.g12218.t1 and CRv4_Au5.s17.g7448.t1 and CRv4_Au5.s16.g6524.t1 and CRv4_Au5.s12.g4032.t1 and CRv4_Au5.s6.g13079.t1 and CRv4_Au5.s10.g452.t1 and CRv4_Au5.s2.g9451.t1 and CRv4_Au5.s12.g4080.t1 and CRv4_Au5.s16.g6629.t1 and CRv4_Au5.s12.g3255.t1 and CRv4_Au5.s8.g14723.t1 and CRv4_Au5.s2.g9294.t1 and CRv4_Au5.s7.g14002.t1 and CRv4_Au5.s7.g14003.t1 and CRv4_Au5.s6.g13001.t1 and CRv4_Au5.s3.g11119.t1 and CRv4_Au5.s8.g14912.t1 and CRv4_Au5.s6.g12617.t1 and CRv4_Au5.s1.g1303.t1 and CRv4_Au5.s1.g1306.t1 and CRv4_Au5.s11.g2578.t1 and CRv4_Au5.s2.g8458.t1 and CRv4_Au5.s10.g683.t1 and CRv4_Au5.s10.g683.t1 and CRv4_Au5.s6.g12872.t1

9. photosystem II (red light-activated)
   2 H2O + 4 photon (659 to 684 nm, red) + 2 oxidized plastoquinone -> O2 (Dummy metabolite to resolve Type IV path) + 2 reduced plastoquinone  (thylakoid lumen)
   Genes: CRv4_Au5.s9.g15785.t1 and CRv4_Au5.s5.g12218.t1 and CRv4_Au5.s17.g7448.t1 and CRv4_Au5.s16.g6524.t1 and CRv4_Au5.s12.g4032.t1 and CRv4_Au5.s6.g13079.t1 and CRv4_Au5.s10.g452.t1 and CRv4_Au5.s2.g9451.t1 and CRv4_Au5.s12.g4080.t1 and CRv4_Au5.s16.g6629.t1 and CRv4_Au5.s12.g3255.t1 and CRv4_Au5.s8.g14723.t1 and CRv4_Au5.s2.g9294.t1 and CRv4_Au5.s7.g14002.t1 and CRv4_Au5.s7.g14003.t1 and CRv4_Au5.s6.g13001.t1 and CRv4_Au5.s3.g11119.t1 and CRv4_Au5.s8.g14912.t1 and CRv4_Au5.s6.g12617.t1 and CRv4_Au5.s1.g1303.t1 and CRv4_Au5.s1.g1306.t1 and CRv4_Au5.s11.g2578.t1 and CRv4_Au5.s2.g8458.t1 and CRv4_Au5.s10.g683.t1 and CRv4_Au5.s10.g683.t1 and CRv4_Au5.s6.g12872.t1